Geraniol degradation in Streptomyces albus J1074
Subsystem of KEGG-2 (Salb-GEM), a genome-scale metabolic model of Streptomyces albus J1074. It holds 11 reactions and 22 genes.

- Acceptor + Citronellyl-CoA → Reduced acceptor + Geranoyl-CoA in the system. rxn07878 (EC 1.3.99.-), encoded by WP_003948164.1. Included by getKEGGModelFromOrganism (using HMMs)
- ATP + HCO3- + Geranoyl-CoA → ADP + Orthophosphate + 3-(4-Methylpent-3-en-1-yl)pent-2-enedioyl-CoA in the system. geranoyl-CoA:carbon-dioxide ligase (ADP-forming) (EC 6.4.1.5), encoded by WP_003948167.1 or WP_015507331.1 or WP_003950073.1. Included by getKEGGModelFromOrganism (using HMMs)
- 3-Hydroxy-3-(4-methylpent-3-en-1-yl)glutaryl-CoA → Acetate + 7-Methyl-3-oxo-6-octenoyl-CoA in the system. 3-hydroxy-3-(4-methylpent-3-en-1-yl)glutaryl-CoA acetate-lyase (7-methyl-3-oxooct-6-enoyl-CoA-forming) (EC 4.1.3.4, 4.1.3.26), encoded by WP_003948168.1. Included by getKEGGModelFromOrganism (using HMMs)
- CoA + 7-Methyl-3-oxo-6-octenoyl-CoA → Acetyl-CoA + 5-Methylhex-4-enoyl-CoA in the system. 7-methyl-3-oxo-6-octenoyl-CoA:acetyl-CoA C-acyltransferase (EC 2.3.1.16), encoded by WP_003950198.1 or WP_003952132.1 or WP_003950367.1 or WP_008404371.1 or WP_003951579.1 or WP_003948782.1. Included by getKEGGModelFromOrganism (using HMMs)
- H2O + (2E)-5-Methylhexa-2,4-dienoyl-CoA → 3-Hydroxy-5-methylhex-4-enoyl-CoA in the system. 3-hydroxy-5-methylhex-4-enoyl-CoA hydro-lyase (EC 4.2.1.17), encoded by WP_003952055.1 or WP_003951578.1 or WP_003952017.1 or WP_003952196.1 or WP_003950965.1 or WP_003948346.1 or WP_003950078.1 or WP_003950197.1 or WP_003952073.1 or WP_003947401.1. Included by getKEGGModelFromOrganism (using HMMs)
- NAD+ + 3-Hydroxy-5-methylhex-4-enoyl-CoA → NADH + H+ + 5-Methyl-3-oxo-4-hexenoyl-CoA in the system. 3-hydroxy-5-methylhex-4-enoyl-CoA:NAD+ oxidoreductase (EC 1.1.1.35), encoded by WP_003952055.1 or WP_003951578.1. Included by getKEGGModelFromOrganism (using HMMs)
- CoA + 5-Methyl-3-oxo-4-hexenoyl-CoA → Acetyl-CoA + 3-Methylcrotonyl-CoA in the system. 3-methylcrotonyl-CoA:acetyl-CoA C-acyltransferase (EC 2.3.1.16), encoded by WP_003950198.1 or WP_003952132.1 or WP_003950367.1 or WP_008404371.1 or WP_003951579.1 or WP_003948782.1. Included by getKEGGModelFromOrganism (using HMMs)
- NAD+ + beta-Citronellol → NADH + H+ + (R)-(+)-Citronellal in the system. alcohol dehydrogenase [NAD(P)+] (EC 1.1.1.-), encoded by WP_003949132.1. Included by getKEGGModelFromOrganism (using HMMs)
- H2O + NAD+ + (R)-(+)-Citronellal → NADH + H+ + Citronellate in the system. rxn07876 (EC 1.2.1.-), encoded by WP_003949132.1. Included by getKEGGModelFromOrganism (using HMMs)
- NAD+ + (-)-Citronellol → NADH + H+ + (S)-(-)-Citronellal in the system. alcohol dehydrogenase [NAD(P)+] (EC 1.1.1.-), encoded by WP_003949132.1. Included by getKEGGModelFromOrganism (using HMMs)
- H2O + NAD+ + (S)-(-)-Citronellal → NADH + H+ + Citronellate in the system. rxn07885 (EC 1.2.1.-), encoded by WP_003949132.1. Included by getKEGGModelFromOrganism (using HMMs)

Genes: WP_003948167.1, WP_015507331.1, WP_003950073.1, WP_003949132.1, WP_003948164.1, WP_003948168.1, WP_003950198.1, WP_003952132.1, WP_003950367.1, WP_008404371.1, WP_003951579.1, WP_003948782.1, WP_003952055.1, WP_003951578.1, WP_003952017.1, WP_003952196.1, WP_003950965.1, WP_003948346.1, WP_003950078.1, WP_003950197.1, WP_003952073.1, WP_003947401.1